# Methane metabolism - Bacillus subtilis subsp. subtilis OH 131.1
KEGG pathway bsus00680
Organism: Bacillus subtilis subsp. subtilis OH 131.1 (Prokaryotes > Bacteria > Bacilli > Bacillus)
Derived from the reference map by orthology, which does not show that the pathway is active here.
Class: Metabolism > Energy metabolism

Methane is metabolized principally by methanotrophs and methanogens in the global carbon cycle. Methanotrophs consume methane as the only source of carbon, while methanogens produce methane as a metabolic byproduct. Methylotrophs, which are microorganisms that can obtain energy for growth by oxidizing one-carbon compounds, such as methanol and methane, are situated between methanotrophs and methanogens. Methanogens can obtain energy for growth by converting a limited number of substrates to methane under anaerobic conditions. Three types of methanogenic pathways are known: CO2 to methane, methanol to methane, and acetate to methane. Methanogens use 2-mercaptoethanesulfonate (CoM; coenzyme M) as the terminal methyl carrier in methanogenesis and have four enzymes for CoM biosynthesis. Coenzyme B-Coenzyme M heterodisulfide reductase (Hdr), requiring for the final reaction steps of methanogenic pathway, is divided into two types: cytoplasmic HdrABC in most methanogens and membrane-bound HdrED in Methanosarcina species. In methanotrophs and methyltrophs methane is oxidized to form formaldehyde, which is at the diverging point for further oxidation to CO2 for energy source and assimilation for biosynthesis. There are three pathways that convert formaldehyde to C2 or C3 compounds: serine pathway, ribulose monophosphate pathway, and xylulose monophosphate pathway. The first two pathways are found in prokaryotes and the third is found in yeast. As a special case of methylotrophs, various amines can be used as carbon sources in trimethylamine metabolism.

Formaldehyde assimilation, ribulose monophosphate pathway (module M00345, complete in this genome)
Step 1: D-Ribulose 5-phosphate + Formaldehyde <=> D-arabino-Hex-3-ulose 6-phosphate (R05338, EC 4.1.2.43). Catalysed by 3-hexulose-6-phosphate synthase: Q433_02070.
Step 2: D-arabino-Hex-3-ulose 6-phosphate <=> D-Fructose 6-phosphate (R05339, EC 5.3.1.27). Catalysed by 6-phospho-3-hexuloisomerase: Q433_02065.
Step 3: D-Fructose 6-phosphate => D-Fructose 1,6-bisphosphate. ATP + D-Fructose 6-phosphate <=> ADP + D-Fructose 1,6-bisphosphate (R00756, EC 2.7.1.11). Catalysed by 6-phosphofructokinase 1: Q433_15815.
Step 4: D-Fructose 1,6-bisphosphate <=> D-Glyceraldehyde 3-phosphate. D-Fructose 1,6-bisphosphate <=> Glycerone phosphate + D-Glyceraldehyde 3-phosphate (R01068, EC 4.1.2.13). Catalysed by fructose-bisphosphate aldolase, class II: Q433_20410.

Serine biosynthesis, glycerate-3P => serine (module M00020, complete in this genome)
Step 1: 3-Phospho-D-glycerate => 3-Phosphonooxypyruvate. 3-Phospho-D-glycerate + NAD+ <=> 3-Phosphonooxypyruvate + NADH + H+ (R01513, EC 1.1.1.95). Catalysed by D-3-phosphoglycerate dehydrogenase / 2-oxoglutarate reductase: Q433_10975, Q433_12580.
Step 2: 3-Phosphonooxypyruvate => O-Phospho-L-serine. O-Phospho-L-serine + 2-Oxoglutarate <=> 3-Phosphonooxypyruvate + L-Glutamate (R04173, EC 2.6.1.52). Catalysed by phosphoserine aminotransferase: Q433_05670.
Step 3: O-Phospho-L-serine => L-Serine. O-Phospho-L-serine + H2O <=> L-Serine + Orthophosphate (R00582, EC 3.1.3.3). Catalysed by phosphoserine phosphatase: Q433_15665.

Coenzyme M biosynthesis (module M00358, partly present)
Step 1: Phosphoenolpyruvate => (2R)-O-Phospho-3-sulfolactate. (2R)-O-Phospho-3-sulfolactate <=> Sulfite + Phosphoenolpyruvate (R07476, EC 4.4.1.19). Catalysed by phosphosulfolactate synthase: Q433_06185.
Step 2: (2R)-O-Phospho-3-sulfolactate => (2R)-3-Sulfolactate. (2R)-O-Phospho-3-sulfolactate + H2O <=> (2R)-3-Sulfolactate + Orthophosphate (R05789, EC 3.1.3.71). Catalysed by 2-phosphosulfolactate phosphatase: Q433_06180.
Step 3: (2R)-3-Sulfolactate => 3-Sulfopyruvate. (2R)-3-Sulfolactate + NAD+ <=> 3-Sulfopyruvate + NADH + H+ (R07136, EC 1.1.1.37). Catalysed by malate dehydrogenase: Q433_15775.
Step 4: 3-Sulfopyruvate => Sulfoacetaldehyde. Reaction R05774. No gene is listed for this step.
Step 5: Sulfoacetaldehyde => Coenzyme M. Reaction R09153. No gene is listed for this step.

Further reactions
Glycine => L-Serine. 5,10-Methylenetetrahydrofolate + Glycine + H2O <=> Tetrahydrofolate + L-Serine (R00945, EC 2.1.2.1). Catalysed by glycine hydroxymethyltransferase: Q433_20285.
2-Phospho-D-glycerate <=> Phosphoenolpyruvate. 2-Phospho-D-glycerate <=> Phosphoenolpyruvate + H2O (R00658, EC 4.2.1.11). Catalysed by enolase 1/2/3: eno (Q433_18565).
Oxaloacetate => (S)-Malate. (S)-Malate + NAD+ <=> Oxaloacetate + NADH + H+ (R00342, EC 1.1.1.37). Catalysed by malate dehydrogenase: Q433_15775.
Acetate <=> Acetyl phosphate. ATP + Acetate <=> ADP + Acetyl phosphate (R00315, EC 2.7.2.1). Catalysed by acetate kinase: Q433_15990.
Acetyl phosphate <=> Acetyl-CoA. Acetyl-CoA + Orthophosphate <=> CoA + Acetyl phosphate (R00230, EC 2.3.1.8). Catalysed by phosphate acetyltransferase: eutD (Q433_20745).
Acetate <=> Acetyl-CoA. ATP + Acetate + CoA <=> AMP + Diphosphate + Acetyl-CoA (R00235, EC 6.2.1.1). Catalysed by acetyl-CoA synthetase: Q433_16045, Q433_16120.
D-Fructose 1,6-bisphosphate => D-Fructose 6-phosphate. D-Fructose 1,6-bisphosphate + H2O <=> D-Fructose 6-phosphate + Orthophosphate (R00762, EC 3.1.3.11). Catalysed by fructose-1,6-bisphosphatase II: glpX (Q433_20390); fructose-1,6-bisphosphatase III: Q433_22125.
L-Serine => 5,10-Methylenetetrahydromethanopterin. L-Serine + 5,6,7,8-Tetrahydromethanopterin <=> 5,10-Methylenetetrahydromethanopterin + Glycine + H2O (R09099, EC 2.1.2.1). Catalysed by glycine hydroxymethyltransferase: Q433_20285.
2-Phospho-D-glycerate <=> 3-Phospho-D-glycerate (R01518, EC 5.4.2.12). Catalysed by 2,3-bisphosphoglycerate-independent phosphoglycerate mutase: Q433_18570.
Formate => CO2. Formate + NAD+ <=> H+ + CO2 + NADH (R00519, EC 1.17.1.9). Catalysed by formate dehydrogenase major subunit: Q433_06925, Q433_14665.
Formaldehyde => Formate. Formaldehyde + NAD+ + H2O <=> Formate + NADH + H+ (R00604, EC 1.2.1.46). Catalysed by glutathione-independent formaldehyde dehydrogenase: Q433_22170.
S-(Hydroxymethyl)glutathione => S-Formylglutathione. S-(Hydroxymethyl)glutathione + NAD+ <=> S-Formylglutathione + NADH + H+ (R06983, EC 1.1.1.284). Catalysed by S-(hydroxymethyl)glutathione dehydrogenase / alcohol dehydrogenase: Q433_14505.

Compounds on the reference map, across all species
CO2; Pyruvate; Acetyl-CoA; Acetate; Oxaloacetate; Glycine; Glyoxylate; Formate; L-Serine; Formaldehyde; Phosphoenolpyruvate; L-Tyrosine; D-Fructose 6-phosphate; Tetrahydrofolate; Glycerone phosphate; D-Glyceraldehyde 3-phosphate; Methanol; 5,10-Methylenetetrahydrofolate; (S)-Malate; Hydroxypyruvate; Glycerone; 3-Phospho-D-glycerate; D-Ribulose 5-phosphate; Methylamine; Acetyl phosphate; D-Xylulose 5-phosphate; CO; D-Glycerate; 2-Oxoadipate; D-Fructose 1,6-bisphosphate; Tyramine; Dimethylamine; Trimethylamine; Sulfoacetaldehyde; 2-Phospho-D-glycerate; Methanofuran; Coenzyme F420; Formylmethanofuran; O-Phospho-L-serine; S-Formylglutathione; N-Methyl-L-glutamate; Reduced coenzyme F420; Trimethylamine N-oxide; 5,6,7,8-Tetrahydromethanopterin; 5-Formyl-5,6,7,8-tetrahydromethanopterin; Methane; 3-Phosphonooxypyruvate; Coenzyme M; 2-(Methylthio)ethanesulfonate; 5,10-Methenyltetrahydromethanopterin; L-Malyl-CoA; 5,10-Methylenetetrahydromethanopterin; 5-Methyl-5,6,7,8-tetrahydromethanopterin; Coenzyme B; 5-Amino-6-(1-D-ribitylamino)uracil; Coenzyme M 7-mercaptoheptanoylthreonine-phosphate heterodisulfide; 3-Sulfopyruvate; D-arabino-Hex-3-ulose 6-phosphate; (2R)-O-Phospho-3-sulfolactate; (2R)-3-Sulfolactate; S-(Hydroxymethyl)glutathione; (R)-(Homo)2-citrate; 2-Oxopimelate; 2-Oxosuberate; 7-Oxoheptanoic acid; 7-Mercaptoheptanoic acid; 7-Mercaptoheptanoylthreonine; (-)-threo-Iso(homo)2-citrate; (R)-(Homo)3-citrate; (-)-threo-Iso(homo)3-citrate; 5-Methyl-H4SPT; Tetrahydrosarcinapterin; Coenzyme F420-3; Coenzyme F420-1; Coenzyme F420-0; 7,8-Didemethyl-8-hydroxy-5-deazariboflavin; (2S)-Lactyl-2-diphospho-5'-guanosine; (2S)-2-Phospholactate; cis-(Homo)2-aconitate; cis-(Homo)3-aconitate; gamma-Glutamyltyramine; (5-Formylfuran-3-yl)methyl phosphate; [5-(Aminomethyl)furan-3-yl]methyl phosphate; [5-(Aminomethyl)furan-3-yl]methyl diphosphate; (4-{4-[2-(gamma-L-Glutamylamino)ethyl]phenoxymethyl}furan-2-yl)methanamine; 5-Amino-5-(4-hydroxybenzyl)-6-(D-ribitylimino)-5,6-dihydrouracil; Dehydro coenzyme F420-0; Enolpyruvoyl-2-diphospho-5'-guanosine

Modules complete in this genome
Serine biosynthesis, glycerate-3P => serine (M00020)
Formaldehyde assimilation, ribulose monophosphate pathway (M00345)

Related pathways
Glycolysis / Gluconeogenesis; Pentose phosphate pathway; Glycine, serine and threonine metabolism; Lysine biosynthesis; Glyoxylate and dicarboxylate metabolism; Other carbon fixation pathways; Riboflavin metabolism; Folate biosynthesis; Nitrogen metabolism; Sulfur metabolism
